Unassigned in Salmonella enterica enterica sv Typhimurium LT2
Subsystem of AGORA2 Salmonella enterica enterica sv Typhimurium LT2, a genome-scale metabolic model of Salmonella enterica enterica sv Typhimurium LT2, version 2.01. It holds 6 reactions and 13 genes.

1. Oxaloacetate Decarboxylase (OAADC), EC 1.1.1.38, 1.1.1.40, 4.1.1.-, 4.1.1.3
   H+ + Oxaloacetate => CO2 + Pyruvate  (cytosol)
   Genes: (99287.1.peg.3237 and 99287.1.peg.3238 and 99287.1.peg.3239) or (99287.1.peg.55 and 99287.1.peg.56 and 99287.1.peg.57) or (99287.1.peg.734 and 99287.1.peg.735)

2. Propanoate:CoA ligase (AMP-forming) irreversible (r0318i)
   ATP + H+ + Propionate => Propinol adenylate + Diphosphate  (cytosol)
   Genes: 99287.1.peg.4113

3. Propinol Adenylate:Coa Ligase (AMP-Forming) Ec:6.2.1.17 Ec:6.2.1.1 (r0220)
   Propinol adenylate + CoA <=> AMP + H+ + Propanoyl-CoA  (cytosol)
   Genes: 99287.1.peg.4113

4. ATP:(R)-Glycerate 3-Phosphotransferase Ec:2.7.1.31 (r0339)
   ATP + D-glycerate => 3-Phospho-D-glycerate + ADP + H+  (cytosol)
   Genes: 99287.1.peg.2856 or 99287.1.peg.3136 or 99287.1.peg.510

5. Isocitrate:NADP+ Oxidoreductase (Decarboxylating) Ec:1.1.1.42 (r0422)
   Isocitrate + NADP+ <=> oxalatosuccinate(3-) + H+ + NADPH  (cytosol)
   Genes: 99287.1.peg.1199

6. Oxalosuccinate:NADP+ Oxidoreductase (Decarboxylating) Ec:1.1.1.42 (r0082)
   oxalatosuccinate(3-) + H+ => 2-Oxoglutarate + CO2  (cytosol)
   Genes: 99287.1.peg.1199